Cysteine and methionine metabolism in an organism or community that the file does not name
Subsystem of allComparisonData (diCenzo-GC/Tn-Core), a genome-scale metabolic model of an organism or community that the file does not name. It holds 10 reactions and 8 genes.
The model file names no subsystems; reactions are grouped by the subsystem or pathway that their identifiers have in BiGG, VMH, KEGG or MetaCyc, so a group may be only a fragment of its pathway.

reaction | equation | compartment | EC | gene rule | PMID
rxn00952_c0: O-Acetyl-L-homoserine acetate-lyase (adding methanethiol) | O-Acetyl-L-homoserine + H2S => H+ + Acetate + Homocysteine | cytosol | 2.5.1.49, 4.2.99.10 | smc02217 | -
rxn02302_c0: O-Acetyl-L-homoserine succinate-lyase (adding cysteine) | O-Acetyl-L-homoserine + L-Cysteine <=> Acetate + Cystathionine | cytosol | 2.5.1.48 | smc02595 | -
rxn00693_c0: 5-Methyltetrahydrofolate:L-homocysteine S-methyltransferase | Homocysteine + 5-Methyltetrahydrofolate <=> L-Methionine + Tetrahydrofolate | cytosol | 2.1.1.13 | smc03112 | -
rxn00126_c0: ATP:L-methione S-adenosyltransferase | ATP + H2O + L-Methionine => PPi + Phosphate + S-Adenosyl-L-methionine | cytosol | 2.5.1.6 | smc01109 | -
rxn00141_c0: S-Adenosyl-L-homocysteine hydrolase | H2O + S-Adenosyl-homocysteine <=> Homocysteine + Adenosine | cytosol | 3.3.1.1 | smc02755 | -
rxn01304_c0: Succinyl-CoA:L-homoserine O-succinyltransferase | L-Homoserine + Succinyl-CoA => CoA + O-Succinyl-L-homoserine | cytosol | 2.3.1.46 | smc03797 | -
rxn00740_c0: O-Succinyl-L-homoserine succinate-lyase (adding cysteine) | H2O + O-Succinyl-L-homoserine => H+ + Succinate + NH3 + 2-Oxobutyrate | cytosol | 2.5.1.48, 4.3.1.- | smc02595 | -
rxn05957_c0: O-Succinyl-L-homoserine succinate-lyase (adding cysteine) | H2S + O-Succinyl-L-homoserine => H+ + Homocysteine + Succinate | cytosol | 2.5.1.-, 2.5.1.48 | smc02217 | -
rxn00423_c0: serine O-acetyltransferase | Acetyl-CoA + L-Serine => CoA + O-Acetyl-L-serine | cytosol | 2.3.1.30 | smc02113 | -
rxn00649_c0: O3-Acetyl-L-serine acetate-lyase (adding hydrogen sulfide) | H2S + O-Acetyl-L-serine => H+ + Acetate + L-Cysteine | cytosol | 2.5.1.47, 2.5.1.65 | smc00421 | -